2807624.3 (emmamglass/PATHGENN): D-Arginine and D-ornithine metabolism
Organism: Staphylococcus sp. SM9054
3 reactions and 2 genes.
The model file names no subsystems; reactions are grouped by the subsystem or pathway that their identifiers have in BiGG, VMH, KEGG or MetaCyc, so a group may be only a fragment of its pathway.
Gene identifiers with a prefix, such as sau:SA1980, appear to be sequence matches in KEGG and can belong to other species.

1. Ornithine Racemase (rxn00472_c), EC 5.1.1.10, 5.1.1.12, 5.1.1.9
   Ornithine <=> D-Ornithine  (cytosol)
   Genes: sau:SA1980

2. D-Ornithine:2-oxoglutarate aminotransferase (rxn06168_c), EC 2.6.1.21
   D-Ornithine + 2-Oxo acid <=> 2-Oxo-5-aminovalerate + D-Amino acid  (cytosol)
   Genes: sac:SACOL1800

3. D-Arginine:2-oxoglutarate aminotransferase (rxn06281_c), EC 2.6.1.21
   D-Arginine + 2-Oxo acid <=> 2-Oxo-5-guanidinopentanoate + D-Amino acid  (cytosol)
   Genes: sac:SACOL1800

Genes: sau:SA1980, sac:SACOL1800